# Cardiolipin Biosynthesis CL(16:0/16:1(9Z)/20:4(8Z,11Z,14Z,17Z)/20:5(5Z,8Z,11Z,14Z,17Z)) (SMP0083551, PW084569)

Organism: Caenorhabditis elegans
Category: Metabolic

## Reactions and transport
1. NADH + Dihydroxyacetone phosphate + Hydrogen Ion => NAD + Glycerol 3-phosphate; enzyme: Glycerol-3-phosphate dehydrogenase [NAD(+)], cytoplasmic (gpdh-2)
2. Palmityl-CoA + Glycerol 3-phosphate => Coenzyme A + LPA(16:0/0:0); enzyme: Probable glycerol-3-phosphate acyltransferase, mitochondrial (acl-6)
3. LPA(16:0/0:0) + Palmitoleyl-CoA => Coenzyme A + PA(16:0/16:1(9Z)); enzyme: Putative 1-acyl-sn-glycerol-3-phosphate acyltransferase acl-1 (acl-1)
4. Transport: PA(16:0/16:1(9Z)) [Mitochondrial Outer Membrane] => PA(16:0/16:1(9Z)) [Mitochondrial Inner Membrane]
5. Cytidine triphosphate + PA(16:0/16:1(9Z)) => CDP-DG(16:0/16:1(9Z)) + Pyrophosphate; enzyme: Phosphatidate cytidylyltransferase (cdgs-1); EC 2.7.7.41
6. CDP-DG(16:0/16:1(9Z)) + Glycerol 3-phosphate => PGP(16:0/16:1(9Z)) + Cytidine monophosphate; enzyme: CDP-diacylglycerol--glycerol-3-phosphate 3-phosphatidyltransferase (pgs-1); EC 2.7.8.5
7. PGP(16:0/16:1(9Z)) + Water => PG(16:0/16:1(9Z)) + Phosphate; enzyme: Uncharacterized protein (F13D11.3)
8. PG(16:0/16:1(9Z)) + CDP-DG(20:4(8Z,11Z,14Z,17Z)/20:5(5Z,8Z,11Z,14Z,17Z)) => Cytidine monophosphate + CL(16:0/16:1(9Z)/20:4(8Z,11Z,14Z,17Z)/20:5(5Z,8Z,11Z,14Z,17Z)); enzyme: Probable cardiolipin synthase (CMP-forming) (crls-1)

## Linked pathways
Glycolysis via Dihydroxyacetone phosphate

## Proteins
Probable glycerol-3-phosphate dehydrogenase 2 (gpdh-2, P34517); Probable cardiolipin synthase (CMP-forming) (crls-1, O01916); Uncharacterized protein (F13D11.3, Q19388); CDP-diacylglycerol--glycerol-3-phosphate 3-phosphatidyltransferase (pgs-1, Q9BL79); Phosphatidate cytidylyltransferase (cdgs-1, P53439); Putative 1-acyl-sn-glycerol-3-phosphate acyltransferase acl-1 (acl-1, Q93841); Probable glycerol-3-phosphate acyltransferase, mitochondrial (acl-6, Q22949)

## Metabolites
CDP-DG(16:0/16:1(9Z)); CDP-DG(20:4(8Z,11Z,14Z,17Z)/20:5(5Z,8Z,11Z,14Z,17Z)); CL(16:0/16:1(9Z)/20:4(8Z,11Z,14Z,17Z)/20:5(5Z,8Z,11Z,14Z,17Z)); Coenzyme A; Cytidine monophosphate; Cytidine triphosphate; Dihydroxyacetone phosphate; Glycerol 3-phosphate; Hydrogen Ion; LPA(16:0/0:0); NAD; NADH; PA(16:0/16:1(9Z)); PG(16:0/16:1(9Z)); PGP(16:0/16:1(9Z)); Palmitoleyl-CoA; Palmityl-CoA; Phosphate; Pyrophosphate; Water

## Summary
Cardiolipin (CL) is an important component of the inner mitochondrial membrane where it constitutes about 20% of the total lipid composition. It is essential for the optimal function of numerous enzymes that are involved in mitochondrial energy metabolism (Wikipedia). Cardiolipin biosynthesis occurs mainly in the mitochondria, but there also exists an alternative synthesis route for CDP-diacylglycerol that takes place in the endoplasmic reticulum. This second route may supplement this pathway. All membrane-localized enzymes are coloured dark green in the image. First, dihydroxyacetone phosphate (or glycerone phosphate) from glycolysis is used by the cytosolic enzyme glycerol-3-phosphate dehydrogenase [NAD(+)] to synthesize sn-glycerol 3-phosphate. Second, the mitochondrial outer membrane enzyme glycerol-3-phosphate acyltransferase esterifies an acyl-group to the sn-1 position of sn-glycerol 3-phosphate to form 1-acyl-sn-glycerol 3-phosphate (lysophosphatidic acid or LPA). Third, the enzyme 1-acyl-sn-glycerol-3-phosphate acyltransferase converts LPA into phosphatidic acid (PA or 1,2-diacyl-sn-glycerol 3-phosphate) by esterifying an acyl-group to the sn-2 position of the glycerol backbone. PA is then transferred to the inner mitochondrial membrane to continue cardiolipin synthesis. Fourth, magnesium-dependent phosphatidate cytidylyltransferase catalyzes the conversion of PA into CDP-diacylglycerol. Fifth, CDP-diacylglycerol--glycerol-3-phosphate 3-phosphatidyltransferase synthesizes phosphatidylglycerophosphate (PGP). Sixth, phosphatidylglycerophosphatase and protein-tyrosine phosphatase dephosphorylates PGP to form phosphatidylglycerol (PG). Last, cardiolipin synthase catalyzes the synthesis of cardiolipin by transferring a phosphatidyl group from a second CDP-diacylglycerol to PG.